367737.6 (emmamglass/PATHGENN): Reactions with no subsystem
Organism: Aliarcobacter butzleri RM4018
85 reactions and 140 genes.
The model names genes by KEGG entries, such as chit:FW415_16785. These are probably homologs, not this organism's own genes.

- 2 GTP <-> 2 PPi + 2 H+ + cdiGMP in the cytosol. Pled (EC 2.7.7.65), encoded by chit:FW415_16785 or ahs:AHALO_0538 or apai:APAC_1791 or cale:FDN13_13375 or mbu:Mbur_2108 or abl:A7H1H_2088 or sphn:BV902_20090 or mbu:Mbur_1899 or bpo:BP951000_2233 or caby:Cabys_1654 or mpy:Mpsy_3013 or alp:LPB137_03155 or abu:Abu_1300 or des:DSOUD_1479 or arac:E0W69_007880 or cdrk:B9W14_11475 or csq:CSCA_1240 or dsf:UWK_03168 or gme:Gmet_0069 or paco:AACT_2886 or pca:Pcar_1225 or abu:Abu_0657 or arc:ABLL_1602 or glo:Glov_3614 or abu:Abu_1301 or sdj:NCTC13534_02207 or pseg:D3H65_12040 or sua:Saut_0637 or sbf:JCM31447_22880 or mthr:MSTHT_0740 or tjr:TherJR_1765 or wsu:WS0414 or aaqi:AAQM_1476 or sua:Saut_1873 or amyt:AMYT_0573 or mya:MORIYA_1517 or alp:LPB137_07020 or abu:Abu_0472 or bif:N288_06050 or abu:Abu_2159 or nap:C3L23_05350 or paco:AACT_1468 or gee:GM3708_805 or dma:DMR_31090 or acp:A2cp1_2585 or din:Selin_2550 or afl:Aflv_1936 or abu:Abu_1114 or mzi:HWN40_06070 or nam:NAMH_1049 or dov:DSCO28_27300.
- H2O + cdiGMP <-> 5'-Phosphoguanylyl(3'->5')guanosine + H+ in the cytosol. Phosphodiesterase (Misleading) (EC 3.1.4.52), encoded by setc:CFSAN001921_24510 or keu:S101446_00590 or sks:FCN78_13890 or esc:Entcl_0775 or ecp:ECP_2965 or efe:EFER_1580 or jeu:BJP62_14205.
- Aldoxime <-> R-CN + H2O in the cytosol. Acetaldehyde oxime hydro-lyase (EC 4.99.1.5), encoded by noh:G5V57_16060.
- H2O2 + Methanol -> Formaldehyde + 2 H2O in the cytosol. Methanol Hydrogen Peroxide Oxidoreductase (EC 1.11.1.21, 1.11.1.6, 1.11.1.7), encoded by abu:Abu_1548 or rsa:RSal33209_0845.
- Monocarboxylic acid amide + H2O <-> Carboxylic acid + NH3 in the cytosol. Monocarboxylic acid amide amidohydrolase (EC 3.5.1.4), encoded by lagg:B0E33_10030.
- Citrate <-> Isocitrate in the cytosol. Aconitate Hydratase, Glyoxysome (EC 4.2.1.3), encoded by hyf:DTO96_101282 or beo:BEH_17090 or abu:Abu_1439.
- 5 PRPP + 3 Quinolinate + H+ -> 13 CO + 3 Nicotinate ribonucleotide + 6 PPi in the cytosol. Nicotinate Nucleotide Pyrophosphate Phosphoribosyltransferase Carboxylating, encoded by atp:ATR_1762 or abu:Abu_2036.
- ATP + Adenylylselenate <-> 3'-Phosphoadenylylselenate + ADP + H+ in the cytosol. ATP:adenylylsulfate 3'-phosphotransferase (EC 2.7.1.25), encoded by taz:TREAZ_1731 or mag:amb2212 or eol:Emtol_2060 or fpla:A4U99_03100 or goh:B932_1238 or trb:HB776_07385.
- H2O + 2 NAD + L-Histidinol <-> 2 NADH + 3 H+ + L-Histidine in the cytosol. Histidinol dehydrogenase (EC 1.1.1.23), encoded by tpi:TREPR_3204 or abu:Abu_0384.
- 0.5 L-Alanine + 0.25 L-Arginine + 0.5 L-Asparagine + 0.5 L-Aspartate + 0.05 L-Cysteine + 0.25 L-Glutamine + 0.5 L-Glutamate + 0.5 Glycine + 0.05 L-Histidine + 0.5 L-Isoleucine + 0.5 L-Leucine + 0.5 L-Lysine + 0.25 L-Methionine + 0.5 L-Phenylalanine + 0.25 L-Proline + 0.5 L-Serine + 0.5 L-Threonine + 0.05 L-Tryptophan + 0.25 L-Tyrosine + 0.5 L-Valine + H2O + 20 ATP -> Protein biosynthesis + 20 ADP + 20 Phosphate in the cytosol. Protein biosynthesis, no gene assigned.
- 0.4 Protein biosynthesis + 0.15 RNA transcription + 0.05 DNA replication + 0.05 Lipid + 0.2 Cofactor Pool + 20 H2O + 20 ATP -> Biomass + 20 ADP + 20 Phosphate in the cytosol. Biomass Reaction, no gene assigned.
- tRNA with a 3' cytidine + CTP <-> tRNA with a 3' CC + PPi + H+ in the cytosol. CTP:tRNA cytidylyltransferase (EC 2.7.7.72), encoded by fia:NA23_07205 or arf:AR1Y2_0469 or abu:Abu_0390.
- tRNA with a 3' CC + ATP <-> tRNA with a 3' CCA end + PPi + H+ in the cytosol. ATP:tRNA adenylyltransferase (EC 2.7.7.72), encoded by fia:NA23_07205 or arf:AR1Y2_0469 or abu:Abu_0390.
- 2-Hydroxyethyl-ThPP + Pyruvate <-> TPP + (2S)-2-hydroxy-2-methyl-3-oxobutanoate in the cytosol. (S)-2-Acetolactate pyruvate-lyase (carboxylating) (EC 2.2.1.6), encoded by abu:Abu_1157 or abu:Abu_1156 or abu:Abu_2149.
- 2-Oxobutyrate + 2-Hydroxyethyl-ThPP <-> 2-Aceto-2-hydroxybutanoate + TPP in the cytosol. (S)-2-Aceto-2-hydroxybutanoate pyruvate-lyase (carboxylating) (EC 2.2.1.6), encoded by abu:Abu_1157 or abu:Abu_1156 or abu:Abu_2149.
- Pyruvate + 2-Hydroxyethyl-ThPP <-> TPP + ALCTT in the cytosol. 2-Acetolactate pyruvate-lyase (carboxylating) (EC 2.2.1.6), encoded by abu:Abu_1157 or abu:Abu_1156 or abu:Abu_2149.
- Purine + Ribose 1-phosphate -> Nebularine + Phosphate in the cytosol. Purine-Nucleoside:Phosphate Ribosyltransferase (EC 2.4.2.1), encoded by apv:Apar_0977.
- Se-Methylselenocysteine + (5-L-Glutamyl)-peptide <-> 5-L-Glutamyl-Se-methylselenocysteine + Peptide in the cytosol. (5-L-Glutamyl)-Peptide:Se-Methylselenocysteine 5-Glutamyltransferase (EC 2.3.2.2), encoded by aci:ACIAD0485.
- Leukotriene C4 + H2O <-> LTD4 + 2-Aminoglutaric acid in the cytosol. gamma-glutamyltranspeptidase family protein (EC 2.3.2.2), encoded by aci:ACIAD0485.
- 2-Aminoglutaric acid + H+ + L-3-Cyanoalanine -> gamma-Glutamyl-3-aminopropiononitrile + H2O + CO2 in the cytosol. Gamma Glutamyl Beta Aminopropiononitrile Amidohydrolase, encoded by aci:ACIAD0485.
- Selenomethionine + H2O + ATP <-> Se-Adenosylselenomethionine + Phosphate + PPi + H+ in the cytosol. Atp:L-Selenomethione S-Adenosyltransferase (EC 2.5.1.6), encoded by abu:Abu_0445.
- Citrate <-> Acetate + Oxaloacetate in the cytosol. Citrate Oxaloacetate-Lyase (Forming Acetate From The Pro-S Carboxymethyl Group Of Citrate) (EC 4.1.3.6), encoded by abu:Abu_1927 or abu:Abu_1924.
- O-Acetyl-L-serine + H2S2O3 + trdrd <-> Acetate + H+ + Sulfite + L-Cysteine + trdox in the cytosol. O3-Acetyl-L-serine acetate-lyase (adding hydrogen sulfide) (EC 2.5.1.47, 2.5.1.49), encoded by abu:Abu_2169 or abu:Abu_2171.
- 3 H2O + NADP + H2S <-> NADPH + 5 H+ + Sulfite in the cytosol. Hydrogen Sulfide Nadp Oxidoreductase, encoded by mkc:kam1_1929 or clb:Clo1100_1948 or abu:Abu_0730.
- L-Cysteine + O-Succinyl-L-homoserine -> Cystathionine + Succinate + H+ in the cytosol. O-Succinylhomoserine (Thiol)-Lyase (EC 2.5.1.48), encoded by abu:Abu_1724.
- 3 Fumarate + ProtoporphyrinogenIX <-> 3 Succinate + Protoporphyrin in the cytosol. protoporphyrinogen oxidase (anaerobic) (EC 1.3.3.4), no gene assigned.
- ProtoporphyrinogenIX <-> 6 H+ + Protoporphyrin in the cytosol. protoporphyrinogen oxidase anaerobic, no gene assigned.
- 2 H+ + 2 Reducedferredoxin <-> 2 Oxidizedferredoxin + H2 in the cytosol. (FeFe)-hydrogenase (EC 1.12.7.2, 1.12.99.-), encoded by vai:BU251_04515 or ths:TES1_1455.
- CO2 + H+ + Succinyl-CoA + Reducedferredoxin <-> CoA + 2-Oxoglutarate + Oxidizedferredoxin in the cytosol. 2-oxoglutarate synthase (EC 1.2.7.3), encoded by abu:Abu_0855 or abu:Abu_0856 or abu:Abu_0857 or abat:CFX1CAM_0187 or abu:Abu_0854.
- 7 H+ + Selenite + 6 Reducedferredoxin <-> 3 H2O + Selenide + 6 Oxidizedferredoxin in the cytosol. Hydrogen-sulfide:ferredoxin oxidoreductase (EC 1.8.7.1), encoded by abt:ABED_1971 or ppn:Palpr_1617 or abu:Abu_2013.
- 12 Reduced-ferredoxins + 40 H2O + 40 ATP + N2 <-> 12 Oxidized-ferredoxins + 40 ADP + 40 Phosphate + 2 NH3 + 26 H+ + 3 H2 in the cytosol. rxn41598_c (EC 1.18.6.2), no gene assigned.
- NAD + 4-(Phosphonooxy)-threonine -> NADH + CO2 + 3-Amino-2-oxopropyl phosphate in the cytosol. 4-(phosphonooxy)threonine:NAD oxidoreductase (EC 1.1.1.262), encoded by rhj:HZY79_12550 or alp:LPB137_04260.
- Vitamin K + NADH + H+ <-> Reduced Vitamin K + NAD in the cytosol. NADH:(quinone-acceptor) oxidoreductase (EC 1.6.5.2), encoded by asip:AQUSIP_23710 or bcz:BCE33L3128.
- Dihydrolipoamide + NAD <-> NADH + H+ + Lipoamide in the cytosol. Dihydrolipoamide Dehydrogenase (EC 1.8.1.4), encoded by abu:Abu_1474.
- Lipoamide + H+ + 3-Methyl-2-oxobutanoate -> S-(2-Methylpropionyl)-dihydrolipoamide + CO2 in the cytosol. 3-Methyl-2-Oxobutanoate:Lipoamide Oxidoreductase(Decarboxylating And Acceptor-2-Methylpropanoylating) (EC 1.2.4.4), encoded by nba:CUN60_05185.
- 2-Oxo-3-methylvalerate + H+ + Lipoamide <-> S-(2-Methylbutanoyl)-dihydrolipoamide + CO2 in the cytosol. 2-oxoisovalerate dehydrogenase, putative / 3-methyl-2-oxobutanoate dehydrogenase, putative / branched-chain alpha-keto acid dehydrogenase E1 alpha subunit, putative (EC 1.2.4.4), encoded by nba:CUN60_05185.
- Pyruvate + H+ + Lipoamide -> CO2 + S-Acetyldihydrolipoamide in the cytosol. PYRUVATEDECARB-RXN (EC 1.2.4.1), encoded by abu:Abu_1472.
- tRNA containing cnm5s2U + H2O + O2 <-> tRNA containing 5-aminomethyl-2-thiouridine + H2O2 + Glyoxalate in the cytosol. tRNA containing 5-carboxymethylaminomethyl-2-thiouridine:oxygenoxidoreductase (EC 1.5.3.-), encoded by abu:Abu_1356 or pmai:CF386_00915.
- tRNA containing 5-aminomethyl-2-thiouridine + S-Adenosyl-L-methionine <-> tRNA containing 5-methylaminomethyl-2-thiouridylate + S-Adenosyl-homocysteine + H+ in the cytosol. S-adenosyl-L-methionine:tRNA 5-methylaminomethyl-2-thiouridinemethyltransferase (EC 2.1.1.61), encoded by abu:Abu_1356 or pmai:CF386_00915.
- Base Q + tRNA guanine <-> tRNA queuine + Guanine in the cytosol. tRNA-guanine:queuine tRNA-ribosyltransferase (EC 2.4.2.29), encoded by psf:PSE_3210 or abu:Abu_0230.
- N-Acetylmuramoyl-Ala + H2O <-> N-Acetyl-D-muramoate + L-Alanine in the cytosol. N-Acetylmuramoyl-Ala amidohydrolase (EC 3.5.1.28), encoded by cth:Cthe_0605 or thet:F1847_00260 or abu:Abu_0642.
- Adenosine 3-5-bisphosphate + H2O -> Phosphate + AMP in the cytosol. 3'(2'),5'-BISPHOSPHATE-NUCLEOTIDASE-RXN (EC 3.1.3.7), encoded by dal:Dalk_2742 or dae:Dtox_3186 or abu:Abu_2037 or kst:KSMBR1_2007.
- dTDPglucose <-> dTDP-galactose in the cytosol. dTDPglucose 4-epimerase (EC 5.1.3.2), encoded by abu:Abu_0666 or dov:DSCO28_03220.
- tRNA uridine + C15812 + ATP <-> tRNA containing s2U + C15811 + PPi + AMP in the cytosol. [enzyme]-S-sulfanylcysteine:tRNA-uridine sulfurtransferase(ATP-hydrolysing) (EC 2.8.1.4), encoded by rub:GBA63_09860 or abu:Abu_0485 or abu:Abu_0484.
- H2O + NAD + UDP-glucose -> NADH + 4 H+ + UDPglucuronate in the cytosol. Udp Glucose Nad 6 Oxidoreductase, encoded by abu:Abu_0659.
- NADH + H+ + Oxidized glutathione <-> NAD + 2 GSH in the cytosol. glutathione-disulfide reductase (EC 1.8.1.7), encoded by mzh:Mzhil_1631.
- ATP + N-Acetyl-beta-D-glucosamine <-> 2-acetamido-2-deoxy-1-O-phosphonato-alpha-D-glucopyranose + ADP + H+ in the cytosol. ATP:N-acetyl-D-glucosamine 1-phosphotransferase (EC 2.7.1.162), encoded by rpod:E0E05_01465.
- Acyl-[acyl-carrier protein] + NADP <-> trans-2,3-Dehydroacyl-[acyl-carrier protein] + NADPH + H+ in the cytosol. 1.3.1.10-RXN (EC 1.3.1.104, 1.3.1.39), encoded by abu:Abu_2135.
- H2O + 1,3-Bisphospho-D-glycerate -> Phosphate + H+ + 3-Phosphoglycerate in the cytosol. Acylphosphatase (EC 3.6.1.7), encoded by baci:B1NLA3E_02260.
- O2 + L-Malate -> H2O2 + Oxaloacetate in the cytosol. Malate Oxidase (EC 1.1.3.3), encoded by abu:Abu_0518.
- Plastoquinol-9 + 2 Oxidized plastocyanin <-> Plastoquinone A + 2 Reduced plastocyanin + 2 H+ in the cytosol. Plastoquinol:oxidized-plastocyanin oxidoreductase (EC 1.10.9.1), encoded by gme:Gmet_1922.
- Plastoquinol-1 + 2 Oxidized plastocyanin <-> Plastoquinone-1 + 2 H+ + 2 Reduced plastocyanin in the cytosol. Plastoquinol:oxidized-plastocyanin oxidoreductase (EC 1.10.9.1), encoded by gme:Gmet_1922.
- Protein N6-(octanoyl)lysine + S-Adenosyl-L-methionine + 2 S <-> L-Methionine + H+ + 5'-Deoxyadenosine + Protein N6-(lipoyl)lysine in the cytosol. Protein N6 Octanoyl Lysine Sulfur Sulfurtransferase, encoded by abu:Abu_1470.
- dATP + 0.5 dCTP + TTP + 0.5 dGTP + 4 ATP + H2O -> DNA replication + 4 ADP + 4 Phosphate + PPi in the cytosol. DNA replication, no gene assigned.
- 1,2-Diacyl-sn-glycerol ditetradecanoyl + ATP <-> 1,2-ditetradecanoyl-sn-glycerol 3-phosphate + ADP in the cytosol. diacylglycerol kinase (n-C14:0) (EC 2.7.1.107), no gene assigned.
- 1-tetradecanoyl-sn-glycerol 3-phosphate + H+ + Myristoyl-CoA <-> CoA + 1,2-ditetradecanoyl-sn-glycerol 3-phosphate in the cytosol. myristoyl-1-acylglycerol-3-phosphate O-acyltransferase (EC 2.3.1.51), no gene assigned.
- CDP-1,2-ditetradecanoylglycerol + H2O <-> CMP + H+ + 1,2-ditetradecanoyl-sn-glycerol 3-phosphate in the cytosol. CDP-Diacylglycerol pyrophostatase (n-C14:0) (EC 3.6.1.26), no gene assigned.
- Palmitoyl-CoA + H+ + Glycerol-3-phosphate <-> 1-hexadecanoyl-sn-glycerol 3-phosphate + CoA in the cytosol. Glycerol-3-Phosphate: Acyl-Coa Acyltransferase (16:0) (EC 2.3.1.15), no gene assigned.
- Palmitoyl-CoA + 1-hexadecanoyl-sn-glycerol 3-phosphate <-> CoA + 1,2-dihexadecanoyl-sn-glycerol 3-phosphate in the cytosol. palmitoyl-1-acylglycerol-3-phosphate O-acyltransferase (EC 2.3.1.51), no gene assigned.
- CDP-1,2-dihexadecanoylglycerol + H2O <-> 1,2-dihexadecanoyl-sn-glycerol 3-phosphate + CMP + H+ in the cytosol. CDP-Diacylglycerol pyrophostatase (n-C16:0) (EC 3.6.1.26), no gene assigned.
- 1,2-Diacyl-sn-glycerol dihexadecanoyl + ATP <-> ADP + 1,2-dihexadecanoyl-sn-glycerol 3-phosphate in the cytosol. diacylglycerol kinase (n-C16:0) (EC 2.7.1.107), no gene assigned.
- NADPH + O2 + 2 H+ + Palmitoyl-CoA <-> Hexadecenoyl-CoA + 2 H2O + NADP in the cytosol. Palmitoyl-CoA desaturase (n-C16:0CoA -> n-C16:1CoA), no gene assigned.
- 7 H2O + 7 NAD + NADPH + 7 O2 + 7 CoA + Hexadecenoyl-CoA <-> 7 NADH + NADP + 8 Acetyl-CoA + 7 H2O2 + 7 H+ in the cytosol. Fatty acid oxidation (double bond on even num. carbon), peroxisomal, no gene assigned.
- Carboxybiotin-carboxyl-carrier protein + Acetyl-CoA <-> Holo-[carboxylase] + Malonyl-CoA in the cytosol. Acetyl-Coa Carboxylase (Biotin-Dependent) (EC 6.4.1.2), encoded by abu:Abu_2055 or abu:Abu_0446.
- ATP + H2CO3 + Holo-[carboxylase] <-> ADP + Phosphate + H+ + Carboxybiotin-carboxyl-carrier protein in the cytosol. biotin carboxylase (EC 6.3.4.14), encoded by abu:Abu_0041.
- Tetradecenoyl-CoA + 6 H2O + 6 NAD + NADPH + 6 O2 + 6 CoA <-> 6 NADH + NADP + 7 Acetyl-CoA + 6 H2O2 + 6 H+ in the cytosol. fatty acid oxidation (double bonds on even num. carbon), peroxisomal, no gene assigned.
- 8 H2O + 8 NAD + NADPH + 8 O2 + 8 CoA + Octadecenoyl-CoA <-> 8 NADH + NADP + 9 Acetyl-CoA + 8 H2O2 + 8 H+ in the cytosol. Fatty acid oxidation (double bond on even num. carbon), peroxisomal, no gene assigned.
- 0.005 Mn2+ + 0.005 Mg + 0.005 BIOT + 0.005 PAN + 0.005 Pyridoxol + 0.005 Folate + 0.005 Nicotinamide + 0.005 ABEE + 0.005 Riboflavin + 0.005 Thiamin + 0.005 Co2+ + 0.005 Na+ + 0.005 Ca2+ + 0.005 Fe2+ + 0.005 K+ + 0.005 Cl- + 0.005 Acetyl-CoA + 0.0005 CoA + 0.0005 FAD + 0.005 NAD + 0.005 NADH + 0.005 NADP + 0.005 NADPH + 0.005 ATP + 0.005 ADP + 0.5 Phosphate + 0.005 PPi + 0.005 GTP + 0.005 GDP -> Cofactor Pool in the cytosol. Cofactor Pool, no gene assigned.
- Glycerol-3-phosphate + CDP-1,2-dihexadecanoylglycerol <-> Phosphatidylglycerophosphate dihexadecanoyl + CMP in the cytosol. Phosphatidylglycerol synthase (n-C16:0) (EC 2.7.8.5), no gene assigned.
- 0.005 Phosphatidylglycerophosphate ditetradecanoyl + 0.005 Phosphatidylglycerophosphate dihexadecanoyl + 0.005 Phosphatidylglycerol dioctadecanoyl + 0.005 Diglucosyl-1,2 dipalmitoylglycerol + 0.005 Diglucosyl-1,2 dimyristoylglycerol + 0.005 Monoglucosyl-1,2 dipalmitoylglycerol + 0.005 Monoglucosyl-1,2 dimyristoylglycerol -> Lipid in the cytosol. Lipid composition, no gene assigned.
- strcoa + NADPH + O2 + 2 H+ <-> Octadecenoyl-CoA + 2 H2O + NADP in the cytosol. stearoyl-CoA desaturase (n-C18:0CoA -> n-C18:1CoA), no gene assigned.
- UDP-glucose + 1,2-Diacyl-sn-glycerol ditetradecanoyl <-> UDP + Monoglucosyl-1,2 dimyristoylglycerol in the cytosol. myristoyl-UDP-glucosyltransferase (monoglucosyl), no gene assigned.
- Monoglucosyl-1,2 dimyristoylglycerol + UDP-glucose <-> Diglucosyl-1,2 dimyristoylglycerol + UDP in the cytosol. myristoyl-UDP-glucosyltransferase (diglucosyl), no gene assigned.
- Myristoyl-CoA + NADPH + O2 + 2 H+ <-> 2 H2O + NADP + Tetradecenoyl-CoA in the cytosol. Myristicoyl-CoA desaturase (n-C14:0CoA -> n-C14:1CoA), no gene assigned.
- H2O [extracellular] + ATP [cytosol] + 2 K+ [extracellular] + 3 Na+ [extracellular] <-> 2 K+ [cytosol] + ADP [cytosol] + Phosphate [cytosol] + H+ [cytosol] + 3 Na+ [cytosol]. Sodium Pump (EC 3.6.3.9, 7.2.2.l), no gene assigned.
- 1-octadecanoyl-sn-glycerol 3-phosphate + H+ + strcoa <-> CoA + 1,2-dioctadecanoyl-sn-glycerol 3-phosphate in the cytosol. stearoyl-1-acylglycerol-3-phosphate O-acyltransferase (EC 2.3.1.51), no gene assigned.
- cardiolipin tetraoctadecanoyl + H2O <-> 1,2-dioctadecanoyl-sn-glycerol 3-phosphate + Phosphatidylglycerol dioctadecanoyl in the cytosol. cardiolipin hydrolase (periplasm, n-C18:0), no gene assigned.
- 2 Phosphatidylglycerol dioctadecanoyl <-> Glycerol + cardiolipin tetraoctadecanoyl in the cytosol. cardiolipin synthase (periplasmic, n-C18:0), no gene assigned.
- UDP-glucose + 1,2-Diacyl-sn-glycerol dihexadecanoyl <-> UDP + Monoglucosyl-1,2 dipalmitoylglycerol in the cytosol. palmitoyl-UDP-glucosyltransferase (monoglucosyl), no gene assigned.
- Monoglucosyl-1,2 dipalmitoylglycerol + UDP-glucose <-> Diglucosyl-1,2 dipalmitoylglycerol + UDP in the cytosol. palmitoyl-UDP-glucosyltransferase (diglucosyl), no gene assigned.
- 0.5 CTP + 0.5 UTP + 2 ATP + 0.5 GTP + H2O -> RNA transcription + 2 ADP + 2 Phosphate + PPi in the cytosol. RNA transcription, no gene assigned.
- Glycerol-3-phosphate + Myristoyl-CoA <-> CoA + 1-tetradecanoyl-sn-glycerol 3-phosphate in the cytosol. myristoyl-glycerol-3-phosphate O-acyltransferase (EC 2.3.1.15), no gene assigned.
- CDP-1,2-ditetradecanoylglycerol + Glycerol-3-phosphate <-> CMP + Phosphatidylglycerophosphate ditetradecanoyl in the cytosol. Phosphatidylglycerol synthase (n-C14:0) (EC 2.7.8.5), no gene assigned.
- H2O + Nitrite + 2 Cytochrome c3+ <-> Nitrate + 3 H+ + 2 Cytochrome c2+ in the cytosol. Nitrite:(acceptor) oxidoreductase (EC 1.7.99.4), encoded by abu:Abu_0358.
- O2 + 4 H+ + 4 Cytochrome c2+ <-> 2 H2O + 4 Cytochrome c3+ in the cytosol. Cytochrome C Oxidase (EC 1.7.2.1, 1.9.3.1), encoded by anx:ACH33_02780 or hhy:Halhy_4875 or hti:HTIA_0001.

Genes: chit:FW415_16785, ahs:AHALO_0538, apai:APAC_1791, cale:FDN13_13375, mbu:Mbur_2108, abl:A7H1H_2088, sphn:BV902_20090, mbu:Mbur_1899, bpo:BP951000_2233, caby:Cabys_1654, mpy:Mpsy_3013, alp:LPB137_03155, abu:Abu_1300, des:DSOUD_1479, arac:E0W69_007880, cdrk:B9W14_11475, csq:CSCA_1240, dsf:UWK_03168, gme:Gmet_0069, paco:AACT_2886, pca:Pcar_1225, abu:Abu_0657, arc:ABLL_1602, glo:Glov_3614, abu:Abu_1301, sdj:NCTC13534_02207, pseg:D3H65_12040, sua:Saut_0637, sbf:JCM31447_22880, mthr:MSTHT_0740, tjr:TherJR_1765, wsu:WS0414, aaqi:AAQM_1476, sua:Saut_1873, amyt:AMYT_0573, mya:MORIYA_1517, alp:LPB137_07020, abu:Abu_0472, bif:N288_06050, abu:Abu_2159, nap:C3L23_05350, paco:AACT_1468, gee:GM3708_805, dma:DMR_31090, acp:A2cp1_2585, din:Selin_2550, afl:Aflv_1936, abu:Abu_1114, mzi:HWN40_06070, nam:NAMH_1049, dov:DSCO28_27300, noh:G5V57_16060, abu:Abu_1548, rsa:RSal33209_0845, lagg:B0E33_10030, hyf:DTO96_101282, beo:BEH_17090, abu:Abu_1439, atp:ATR_1762, abu:Abu_2036, taz:TREAZ_1731, mag:amb2212, eol:Emtol_2060, fpla:A4U99_03100, goh:B932_1238, trb:HB776_07385, tpi:TREPR_3204, abu:Abu_0384, fia:NA23_07205, arf:AR1Y2_0469, abu:Abu_0390, abu:Abu_1157, abu:Abu_1156, abu:Abu_2149, nba:CUN60_05185, apv:Apar_0977, aci:ACIAD0485, abu:Abu_0445, abu:Abu_1724, abu:Abu_2055, abu:Abu_0446, abu:Abu_1927, abu:Abu_1924, abu:Abu_0358, vai:BU251_04515, ths:TES1_1455, rhj:HZY79_12550, alp:LPB137_04260, asip:AQUSIP_23710, bcz:BCE33L3128, setc:CFSAN001921_24510, keu:S101446_00590, sks:FCN78_13890, esc:Entcl_0775, ecp:ECP_2965, efe:EFER_1580, jeu:BJP62_14205, mkc:kam1_1929, clb:Clo1100_1948, abu:Abu_0730, abu:Abu_0855, abu:Abu_0856, abu:Abu_0857, abat:CFX1CAM_0187, abu:Abu_0854, abu:Abu_1474, abu:Abu_2169, abu:Abu_2171, abt:ABED_1971, ppn:Palpr_1617, abu:Abu_2013, abu:Abu_1356, pmai:CF386_00915, psf:PSE_3210, abu:Abu_0230, cth:Cthe_0605, thet:F1847_00260, abu:Abu_0642, dal:Dalk_2742, dae:Dtox_3186, abu:Abu_2037, kst:KSMBR1_2007, anx:ACH33_02780, hhy:Halhy_4875, hti:HTIA_0001, abu:Abu_0666, dov:DSCO28_03220, rub:GBA63_09860, abu:Abu_0485, abu:Abu_0484, abu:Abu_0659, mzh:Mzhil_1631, abu:Abu_1472, rpod:E0E05_01465, abu:Abu_2135, baci:B1NLA3E_02260, abu:Abu_0518, abu:Abu_0041, gme:Gmet_1922, abu:Abu_1470